# Metabolic pathways - Nitrospira sp. KM1 (part 3 of 6)
KEGG pathway nif01100
Organism: Nitrospira sp. KM1 (Prokaryotes > Bacteria > Nitrospirota > Nitrospira)
Derived from the reference map by orthology, which does not show that the pathway is active here.
Only part of this genome's gene assignments is listed here.

Pentose phosphate pathway (Pentose phosphate cycle) (module M00004, partly present)
8) D-Erythrose 4-phosphate + D-Xylulose 5-phosphate <=> D-Fructose 6-phosphate + D-Glyceraldehyde 3-phosphate. Reaction R01067 (Tktl), as in step 1 of module M00007.
9) D-Fructose 6-phosphate <=> alpha-D-Glucose 6-phosphate. alpha-D-Glucose 6-phosphate <=> D-Fructose 6-phosphate (R13199, EC 5.3.1.9). Catalysed by glucose-6-phosphate isomerase: pgi (W02_02040).
10) alpha-D-Glucose 6-phosphate <=> beta-D-Glucose 6-phosphate (R02739, EC 5.3.1.9). Catalysed by glucose-6-phosphate isomerase: pgi.

Reductive citrate cycle (Arnon-Buchanan cycle) (module M00173, partly present)
1) Acetyl-CoA <=> Pyruvate. Reaction R01196 (forA, porA, forB, porB, porE, forC, porC), as in the alternative to steps 1-3 of module M00307.
2) Pyruvate <=> Phosphoenolpyruvate. Reaction R00206 (ppdK), as in step 2 of module M00169.
3) Phosphoenolpyruvate <=> Oxaloacetate. Reaction R00345.
  Alternative to steps 2-3: Pyruvate <=> Oxaloacetate. ATP + Pyruvate + HCO3- <=> ADP + Orthophosphate + Oxaloacetate (R00344, EC 6.4.1.1). Catalysed by pyruvate carboxylase subunit A: pycA (W02_34550); pyruvate carboxylase subunit B: pycB (W02_34540).
4) Oxaloacetate <=> (S)-Malate. Reaction R00342 (mdh), as in step 8 of module M00982.
5) (S)-Malate <=> Fumarate. Reaction R01082 (fumC), as in step 7 of module M00982.
6) Fumarate <=> Succinate. Reaction R02164 (sdhA, sdhB, sdhC), as in step 6 of module M00982.
7) Succinate <=> Succinyl-CoA. ATP + Succinate + CoA <=> ADP + Orthophosphate + Succinyl-CoA (R00405, EC 6.2.1.5). Catalysed by succinyl-CoA synthetase alpha subunit: sucD (W02_30380); succinyl-CoA synthetase beta subunit: sucC (W02_30360).
8) Succinyl-CoA <=> 2-Oxoglutarate. Reaction R01197.
9) 2-Oxoglutarate <=> Isocitrate. Reaction R00267 (idh), as in step 3 of module M00010.
10) Isocitrate <=> cis-Aconitate. Reaction R01900 (acnA), as in step 2 of module M00010.
11) cis-Aconitate <=> Citrate. Reaction R01325 (acnA), as in step 2 of module M00010.
12) Citrate <=> (3S)-Citryl-CoA. Reaction R01322.
13) (3S)-Citryl-CoA <=> Oxaloacetate + Acetyl-CoA. Reaction R00354.
  Alternative to steps 12-13: Citrate <=> Acetyl-CoA. ATP + Citrate + CoA <=> ADP + Orthophosphate + Acetyl-CoA + Oxaloacetate (R00352, EC 2.3.3.8). Catalysed by ATP-citrate lyase alpha-subunit: aclA (W02_30310); ATP-citrate lyase beta-subunit: aclB (W02_30300).

Reductive pentose phosphate cycle (Calvin cycle) (module M00165, partly present)
1) CO2 + D-Ribulose 1,5-bisphosphate <=> 3-Phospho-D-glycerate. Reaction R00024.
2) 3-Phospho-D-glycerate <=> 3-Phospho-D-glyceroyl phosphate. Reaction R01512 (pgk), as in step 3 of module M00002.
3) 3-Phospho-D-glyceroyl phosphate <=> D-Glyceraldehyde 3-phosphate. Reaction R01061 (gapA), as in step 2 of module M00002.
4) D-Glyceraldehyde 3-phosphate <=> Glycerone phosphate. Reaction R01015 (tpiA), as in step 1 of module M00002.
5) D-Glyceraldehyde 3-phosphate + Glycerone phosphate <=> D-Fructose 1,6-bisphosphate. D-Fructose 1,6-bisphosphate <=> Glycerone phosphate + D-Glyceraldehyde 3-phosphate (R01068, EC 4.1.2.13). Catalysed by fructose-bisphosphate aldolase, class I: fbaB (W02_13310).
6) D-Fructose 1,6-bisphosphate <=> D-Fructose 6-phosphate. D-Fructose 1,6-bisphosphate + H2O <=> D-Fructose 6-phosphate + Orthophosphate (R00762, EC 3.1.3.11). Catalysed by fructose-1,6-bisphosphatase I: fbp (W02_13320).
7) D-Fructose 6-phosphate + D-Glyceraldehyde 3-phosphate <=> D-Erythrose 4-phosphate + D-Xylulose 5-phosphate. Reaction R01067 (Tktl), as in step 1 of module M00007.
8) D-Erythrose 4-phosphate + Glycerone phosphate <=> Sedoheptulose 1,7-bisphosphate. Sedoheptulose 1,7-bisphosphate <=> Glycerone phosphate + D-Erythrose 4-phosphate (R01829, EC 4.1.2.13). Catalysed by fructose-bisphosphate aldolase, class I: fbaB.
9) From the product of step 7: D-Erythrose 4-phosphate + D-Fructose 6-phosphate <=> Sedoheptulose 7-phosphate + D-Glyceraldehyde 3-phosphate. Reaction R08575 (tal), as in step 2 of module M00007.
10) From the product of step 8: Sedoheptulose 1,7-bisphosphate <=> Sedoheptulose 7-phosphate. Reaction R01845.
11) Sedoheptulose 7-phosphate + D-Glyceraldehyde 3-phosphate <=> D-Ribose 5-phosphate + D-Xylulose 5-phosphate. Reaction R01641 (Tktl), as in step 3 of module M00007.
12) D-Ribose 5-phosphate <=> D-Ribulose 5-phosphate. Reaction R01056 (rpiA), as in step 5 of module M00007.
13) From the product of step 11: D-Xylulose 5-phosphate <=> D-Ribulose 5-phosphate. Reaction R01529 (cbbE), as in step 4 of module M00007.
14) D-Ribulose 5-phosphate <=> D-Ribulose 1,5-bisphosphate. Reaction R01523.

Histidine biosynthesis, PRPP => histidine (module M00026, partly present)
1) 5-Phospho-alpha-D-ribose 1-diphosphate <=> 1-(5-Phospho-D-ribosyl)-ATP. 1-(5-Phospho-D-ribosyl)-ATP + Diphosphate <=> ATP + 5-Phospho-alpha-D-ribose 1-diphosphate (R01071, EC 2.4.2.17). Catalysed by ATP phosphoribosyltransferase: hisG (W02_32540).
2) 1-(5-Phospho-D-ribosyl)-ATP <=> Phosphoribosyl-AMP. 1-(5-Phospho-D-ribosyl)-ATP + H2O <=> Phosphoribosyl-AMP + Diphosphate (R04035, EC 3.6.1.31). Catalysed by phosphoribosyl-AMP cyclohydrolase / phosphoribosyl-ATP pyrophosphohydrolase: hisI (W02_07100).
3) Phosphoribosyl-AMP <=> 5-(5-Phospho-D-ribosylaminoformimino)-1-(5-phosphoribosyl)-imidazole-4-carboxamide. Phosphoribosyl-AMP + H2O <=> 5-(5-Phospho-D-ribosylaminoformimino)-1-(5-phosphoribosyl)-imidazole-4-carboxamide (R04037, EC 3.5.4.19). Catalysed by phosphoribosyl-AMP cyclohydrolase / phosphoribosyl-ATP pyrophosphohydrolase: hisI.
4) 5-(5-Phospho-D-ribosylaminoformimino)-1-(5-phosphoribosyl)-imidazole-4-carboxamide <=> N-(5'-Phospho-D-1'-ribulosylformimino)-5-amino-1-(5''-phospho-D-ribosyl)-4-imidazolecarboxamide (R04640, EC 5.3.1.16). Catalysed by phosphoribosylformimino-5-aminoimidazole carboxamide ribotide isomerase: hisA (W02_07120).
5) N-(5'-Phospho-D-1'-ribulosylformimino)-5-amino-1-(5''-phospho-D-ribosyl)-4-imidazolecarboxamide <=> D-erythro-1-(Imidazol-4-yl)glycerol 3-phosphate. N-(5'-Phospho-D-1'-ribulosylformimino)-5-amino-1-(5''-phospho-D-ribosyl)-4-imidazolecarboxamide + L-Glutamine <=> D-erythro-1-(Imidazol-4-yl)glycerol 3-phosphate + 1-(5'-Phosphoribosyl)-5-amino-4-imidazolecarboxamide + L-Glutamate (R04558, EC 4.3.2.10). Catalysed by imidazole glycerol-phosphate synthase subunit HisF: hisF (W02_07110); imidazole glycerol-phosphate synthase subunit HisH: hisH (W02_07140).
6) D-erythro-1-(Imidazol-4-yl)glycerol 3-phosphate <=> 3-(Imidazol-4-yl)-2-oxopropyl phosphate. D-erythro-1-(Imidazol-4-yl)glycerol 3-phosphate <=> 3-(Imidazol-4-yl)-2-oxopropyl phosphate + H2O (R03457, EC 4.2.1.19). Catalysed by imidazoleglycerol-phosphate dehydratase: hisB (W02_32560).
7) 3-(Imidazol-4-yl)-2-oxopropyl phosphate <=> L-Histidinol phosphate. L-Histidinol phosphate + 2-Oxoglutarate <=> 3-(Imidazol-4-yl)-2-oxopropyl phosphate + L-Glutamate (R03243, EC 2.6.1.9). Catalysed by histidinol-phosphate aminotransferase: hisC (W02_26980).
8) L-Histidinol phosphate <=> L-Histidinol. Reaction R03013.
9) L-Histidinol <=> L-Histidinal. L-Histidinol + NAD+ <=> L-Histidinal + NADH + H+ (R03012, EC 1.1.1.23). Catalysed by histidinol dehydrogenase: hisD (W02_32550).
10) L-Histidinal <=> L-Histidine. L-Histidinal + H2O + NAD+ <=> L-Histidine + NADH + H+ (R01163, EC 1.1.1.23). Catalysed by histidinol dehydrogenase: hisD.

Riboflavin biosynthesis, plants and bacteria, GTP => riboflavin/FMN/FAD (module M00125, partly present)
1) GTP <=> 2,5-Diamino-6-(5-phospho-D-ribosylamino)pyrimidin-4(3H)-one. GTP + 4 H2O <=> Formate + 2,5-Diamino-6-(5-phospho-D-ribosylamino)pyrimidin-4(3H)-one + 2 Orthophosphate (R00425, EC 3.5.4.25). Catalysed by 3,4-dihydroxy 2-butanone 4-phosphate synthase / GTP cyclohydrolase II: ribBA (W02_39630).
2) 2,5-Diamino-6-(5-phospho-D-ribosylamino)pyrimidin-4(3H)-one <=> 5-Amino-6-(5'-phosphoribosylamino)uracil. 2,5-Diamino-6-(5-phospho-D-ribosylamino)pyrimidin-4(3H)-one + H2O <=> 5-Amino-6-(5'-phosphoribosylamino)uracil + Ammonia (R03459, EC 3.5.4.26). Catalysed by diaminohydroxyphosphoribosylaminopyrimidine deaminase / 5-amino-6-(5-phosphoribosylamino)uracil reductase: ribD (W02_11330).
3) 5-Amino-6-(5'-phosphoribosylamino)uracil <=> 5-Amino-6-(5'-phospho-D-ribitylamino)uracil. 5-Amino-6-(5'-phospho-D-ribitylamino)uracil + NADP+ <=> 5-Amino-6-(5'-phosphoribosylamino)uracil + NADPH + H+ (R03458, EC 1.1.1.193). Catalysed by diaminohydroxyphosphoribosylaminopyrimidine deaminase / 5-amino-6-(5-phosphoribosylamino)uracil reductase: ribD.
4) 5-Amino-6-(5'-phospho-D-ribitylamino)uracil <=> 5-Amino-6-(1-D-ribitylamino)uracil. Reaction R07280.
5) New starting compound: D-Ribulose 5-phosphate <=> L-3,4-Dihydroxybutan-2-one 4-phosphate. D-Ribulose 5-phosphate <=> L-3,4-Dihydroxybutan-2-one 4-phosphate + Formate (R07281, EC 4.1.99.12). Catalysed by 3,4-dihydroxy 2-butanone 4-phosphate synthase / GTP cyclohydrolase II: ribBA.
6) 5-Amino-6-(1-D-ribitylamino)uracil + L-3,4-Dihydroxybutan-2-one 4-phosphate <=> 6,7-Dimethyl-8-(D-ribityl)lumazine. 5-Amino-6-(1-D-ribitylamino)uracil + L-3,4-Dihydroxybutan-2-one 4-phosphate <=> 6,7-Dimethyl-8-(D-ribityl)lumazine + 2 H2O + Orthophosphate (R04457, EC 2.5.1.78). Catalysed by 6,7-dimethyl-8-ribityllumazine synthase: ribE (W02_39640).
7) 6,7-Dimethyl-8-(D-ribityl)lumazine <=> Riboflavin. 2 6,7-Dimethyl-8-(D-ribityl)lumazine <=> Riboflavin + 5-Amino-6-(1-D-ribitylamino)uracil (R00066, EC 2.5.1.9). Catalysed by riboflavin synthase: ribE (W02_11290).
8) Riboflavin <=> FMN. ATP + Riboflavin <=> ADP + FMN (R00549, EC 2.7.1.26). Catalysed by riboflavin kinase / FMN adenylyltransferase: ribF (W02_08100).
9) FMN <=> FAD. ATP + FMN <=> Diphosphate + FAD (R00161, EC 2.7.7.2). Catalysed by riboflavin kinase / FMN adenylyltransferase: ribF.

Cobalamin biosynthesis, cobyrinate a,c-diamide => cobalamin (module M00122, partly present)
1) Cob(II)yrinate a,c diamide <=> Adenosyl cobyrinate a,c diamide. 2 ATP + 2 Cob(II)yrinate a,c diamide + [Reduced NADPH---hemoprotein reductase] <=> 2 Triphosphate + 2 Adenosyl cobyrinate a,c diamide + [Oxidized NADPH---hemoprotein reductase] (R12184, EC 2.5.1.17). Catalysed by cob(I)alamin adenosyltransferase: yvqK (W02_07870).
2) Adenosyl cobyrinate a,c diamide <=> Adenosyl cobyrinate hexaamide. Adenosyl cobyrinate a,c diamide + 4 L-Glutamine + 4 ATP + 4 H2O <=> Adenosyl cobyrinate hexaamide + 4 L-Glutamate + 4 Orthophosphate + 4 ADP (R05225, EC 6.3.5.10). Catalysed by adenosylcobyric acid synthase: cobQ (W02_07860).
3) Adenosyl cobyrinate hexaamide <=> Adenosyl cobinamide. ATP + Adenosyl cobyrinate hexaamide + (R)-1-Aminopropan-2-ol <=> ADP + Orthophosphate + Adenosyl cobinamide (R07302, EC 6.3.1.10). Catalysed by adenosylcobinamide-phosphate synthase: cobD (W02_07820).
4) Adenosyl cobinamide <=> Adenosyl cobinamide phosphate. Adenosyl cobinamide + ATP <=> Adenosyl cobinamide phosphate + ADP (R05221, EC 2.7.1.156). Catalysed by adenosylcobinamide kinase / adenosylcobinamide-phosphate guanylyltransferase: cobU (W02_07850). Alternatively: Adenosyl cobinamide + GTP <=> Adenosyl cobinamide phosphate + GDP (R06558, EC 2.7.1.156). Catalysed by adenosylcobinamide kinase / adenosylcobinamide-phosphate guanylyltransferase: cobU.
  Alternative to steps 3-4: Adenosyl cobyrinate hexaamide <=> Adenosyl cobinamide phosphate. Adenosyl cobyrinate hexaamide + D-1-Aminopropan-2-ol O-phosphate + ATP <=> Adenosyl cobinamide phosphate + ADP + Orthophosphate (R06529, EC 6.3.1.10). Catalysed by adenosylcobinamide-phosphate synthase: cobD.
5) Adenosyl cobinamide phosphate <=> Adenosine-GDP-cobinamide. Adenosyl cobinamide phosphate + GTP <=> Adenosine-GDP-cobinamide + Diphosphate (R05222, EC 2.7.7.62). Catalysed by adenosylcobinamide kinase / adenosylcobinamide-phosphate guanylyltransferase: cobU.
6) New starting compound: Dimethylbenzimidazole <=> N1-(5-Phospho-alpha-D-ribosyl)-5,6-dimethylbenzimidazole. Nicotinate D-ribonucleotide + Dimethylbenzimidazole <=> Nicotinate + N1-(5-Phospho-alpha-D-ribosyl)-5,6-dimethylbenzimidazole + H+ (R04148, EC 2.4.2.21). Catalysed by nicotinate-nucleotide--dimethylbenzimidazole phosphoribosyltransferase: cobT (W02_07840).
7) N1-(5-Phospho-alpha-D-ribosyl)-5,6-dimethylbenzimidazole <=> alpha-Ribazole. Reaction R04594.
8) Adenosine-GDP-cobinamide + alpha-Ribazole <=> Cobamide coenzyme. Reaction R05223.

Pimeloyl-ACP biosynthesis, BioC-BioH pathway, malonyl-ACP => pimeloyl-ACP (module M00572, partly present)
1) Malonyl-[acyl-carrier protein] <=> Malonyl-[acp] methyl ester. Reaction R09543.
2) Malonyl-[acp] methyl ester <=> 3-Ketoglutaryl-[acp] methyl ester. Malonyl-[acp] methyl ester + Malonyl-[acyl-carrier protein] <=> 3-Ketoglutaryl-[acp] methyl ester + CO2 + Acyl-carrier protein (R10115, EC 2.3.1.179, 2.3.1.41). Catalysed by 3-oxoacyl-[acyl-carrier-protein] synthase I: fabF; 3-oxoacyl-[acyl-carrier-protein] synthase II: fabF.
3) 3-Ketoglutaryl-[acp] methyl ester <=> 3-Hydroxyglutaryl-[acp] methyl ester. 3-Ketoglutaryl-[acp] methyl ester + NADPH + H+ <=> 3-Hydroxyglutaryl-[acp] methyl ester + NADP+ (R10116, EC 1.1.1.100). Catalysed by 3-oxoacyl-[acyl-carrier protein] reductase: fabG, W02_24190, W02_36120.
4) 3-Hydroxyglutaryl-[acp] methyl ester <=> Enoylglutaryl-[acp] methyl ester. 3-Hydroxyglutaryl-[acp] methyl ester <=> Enoylglutaryl-[acp] methyl ester + H2O (R10117, EC 4.2.1.59). Catalysed by 3-hydroxyacyl-[acyl-carrier-protein] dehydratase: fabZ.
5) Enoylglutaryl-[acp] methyl ester <=> Glutaryl-[acp] methyl ester. Enoylglutaryl-[acp] methyl ester + NADPH + H+ <=> Glutaryl-[acp] methyl ester + NADP+ (R10118, EC 1.3.1.10). Catalysed by enoyl-[acyl-carrier protein] reductase I: fabI.
6) Glutaryl-[acp] methyl ester <=> 3-Ketopimeloyl-[acp] methyl ester. Glutaryl-[acp] methyl ester + Malonyl-[acyl-carrier protein] <=> 3-Ketopimeloyl-[acp] methyl ester + CO2 + Acyl-carrier protein (R10119, EC 2.3.1.179, 2.3.1.41). Catalysed by 3-oxoacyl-[acyl-carrier-protein] synthase I: fabF; 3-oxoacyl-[acyl-carrier-protein] synthase II: fabF.
7) 3-Ketopimeloyl-[acp] methyl ester <=> 3-Hydroxypimeloyl-[acp] methyl ester. 3-Ketopimeloyl-[acp] methyl ester + NADPH + H+ <=> 3-Hydroxypimeloyl-[acp] methyl ester + NADP+ (R10120, EC 1.1.1.100). Catalysed by 3-oxoacyl-[acyl-carrier protein] reductase: fabG, W02_24190, W02_36120.
8) 3-Hydroxypimeloyl-[acp] methyl ester <=> Enoylpimeloyl-[acp] methyl ester. 3-Hydroxypimeloyl-[acp] methyl ester <=> Enoylpimeloyl-[acp] methyl ester + H2O (R10121, EC 4.2.1.59). Catalysed by 3-hydroxyacyl-[acyl-carrier-protein] dehydratase: fabZ.
9) Enoylpimeloyl-[acp] methyl ester <=> Pimeloyl-[acyl-carrier protein] methyl ester. Enoylpimeloyl-[acp] methyl ester + NADPH + H+ <=> Pimeloyl-[acyl-carrier protein] methyl ester + NADP+ (R10122, EC 1.3.1.10). Catalysed by enoyl-[acyl-carrier protein] reductase I: fabI.
10) Pimeloyl-[acyl-carrier protein] methyl ester <=> Pimeloyl-[acyl-carrier protein]. Reaction R09725.

Methionine biosynthesis, aspartate => homoserine => methionine (module M00017, partly present)
1) L-Aspartate <=> 4-Phospho-L-aspartate. Reaction R00480 (lysC), as in step 1 of module M00527.
2) 4-Phospho-L-aspartate <=> L-Aspartate 4-semialdehyde. Reaction R02291 (asd), as in step 2 of module M00527.
3) L-Aspartate 4-semialdehyde <=> L-Homoserine. Reaction R01773 (hom), as in step 3 of module M00018. Alternatively: Reaction R01775 (hom), as in step 3 of module M00018.
4) L-Homoserine <=> O-Succinyl-L-homoserine. Reaction R01777.
5) O-Succinyl-L-homoserine <=> L-Cystathionine. Reaction R03260.
6) From the product of step 3: L-Homoserine <=> O-Phospho-L-homoserine. Reaction R01771 (thrH), as in step 4 of module M00018.
7) O-Phospho-L-homoserine <=> L-Cystathionine. Reaction R13363.
8) L-Cystathionine <=> L-Homocysteine. Reaction R01286.
9) L-Homocysteine <=> L-Methionine. 5-Methyltetrahydrofolate + L-Homocysteine <=> Tetrahydrofolate + L-Methionine (R00946, EC 2.1.1.13). Catalysed by 5-methyltetrahydrofolate--homocysteine methyltransferase: metH (W02_04540). Alternatively: 5-Methyltetrahydropteroyltri-L-glutamate + L-Homocysteine <=> Tetrahydropteroyltri-L-glutamate + L-Methionine (R04405, EC 2.1.1.14). Catalysed by 5-methyltetrahydropteroyltriglutamate--homocysteine methyltransferase: metE (W02_05010).

Heme biosynthesis, plants and bacteria, glutamate => heme (module M00121, partly present)
1) L-Glutamate <=> L-Glutamyl-tRNA(Glu). tRNA(Glu) + L-Glutamate + ATP <=> L-Glutamyl-tRNA(Glu) + Diphosphate + AMP (R05578, EC 6.1.1.17). Catalysed by glutamyl-tRNA synthetase: gltX (W02_20030).
2) L-Glutamyl-tRNA(Glu) <=> (S)-4-Amino-5-oxopentanoate. L-Glutamyl-tRNA(Glu) + NADPH + H+ <=> (S)-4-Amino-5-oxopentanoate + tRNA(Glu) + NADP+ (R04109, EC 1.2.1.70). Catalysed by glutamyl-tRNA reductase: hemA (W02_08160).
3) (S)-4-Amino-5-oxopentanoate <=> 5-Aminolevulinate. 5-Aminolevulinate <=> (S)-4-Amino-5-oxopentanoate (R02272, EC 5.4.3.8). Catalysed by glutamate-1-semialdehyde 2,1-aminomutase: hemL (W02_22790).
4) 5-Aminolevulinate <=> Porphobilinogen. 2 5-Aminolevulinate <=> Porphobilinogen + 2 H2O (R00036, EC 4.2.1.24). Catalysed by porphobilinogen synthase: hemB (W02_08110).
5) Porphobilinogen <=> Hydroxymethylbilane. 4 Porphobilinogen + H2O <=> Hydroxymethylbilane + 4 Ammonia (R00084, EC 2.5.1.61). Catalysed by hydroxymethylbilane synthase: hemC (W02_08140).
6) Hydroxymethylbilane <=> Uroporphyrinogen III. Hydroxymethylbilane <=> Uroporphyrinogen III + H2O (R03165, EC 4.2.1.75). Catalysed by uroporphyrinogen III methyltransferase / synthase: hemD (W02_08130).
7) Uroporphyrinogen III <=> Coproporphyrinogen III. Uroporphyrinogen III <=> Coproporphyrinogen III + 4 CO2 (R03197, EC 4.1.1.37). Catalysed by uroporphyrinogen decarboxylase: hemE (W02_34640).
8) Coproporphyrinogen III <=> Protoporphyrinogen IX. Reaction R03220 or R06895.
9) Protoporphyrinogen IX <=> Protoporphyrin. Reaction R03222 or R09489 or R12605.
10) Protoporphyrin <=> Heme. Reaction R00310.

C5 isoprenoid biosynthesis, non-mevalonate pathway (module M00096, partly present)
1) D-Glyceraldehyde 3-phosphate + Pyruvate <=> 1-Deoxy-D-xylulose 5-phosphate. Pyruvate + D-Glyceraldehyde 3-phosphate <=> 1-Deoxy-D-xylulose 5-phosphate + CO2 (R05636, EC 2.2.1.7). Catalysed by 1-deoxy-D-xylulose-5-phosphate synthase: dxs (W02_30700).
2) 1-Deoxy-D-xylulose 5-phosphate <=> 2-C-Methyl-D-erythritol 4-phosphate. 2-C-Methyl-D-erythritol 4-phosphate + NADP+ <=> 1-Deoxy-D-xylulose 5-phosphate + NADPH + H+ (R05688, EC 1.1.1.267). Catalysed by 1-deoxy-D-xylulose-5-phosphate reductoisomerase: dxr (W02_41370).
3) 2-C-Methyl-D-erythritol 4-phosphate <=> 4-(Cytidine 5'-diphospho)-2-C-methyl-D-erythritol. 2-C-Methyl-D-erythritol 4-phosphate + CTP <=> 4-(Cytidine 5'-diphospho)-2-C-methyl-D-erythritol + Diphosphate (R05633, EC 2.7.7.60). Catalysed by 2-C-methyl-D-erythritol 4-phosphate cytidylyltransferase: ispD (W02_13280).
4) 4-(Cytidine 5'-diphospho)-2-C-methyl-D-erythritol <=> 2-Phospho-4-(cytidine 5'-diphospho)-2-C-methyl-D-erythritol. Reaction R05634.
5) 2-Phospho-4-(cytidine 5'-diphospho)-2-C-methyl-D-erythritol <=> 2-C-Methyl-D-erythritol 2,4-cyclodiphosphate. 2-Phospho-4-(cytidine 5'-diphospho)-2-C-methyl-D-erythritol <=> 2-C-Methyl-D-erythritol 2,4-cyclodiphosphate + CMP (R05637, EC 4.6.1.12). Catalysed by 2-C-methyl-D-erythritol 2,4-cyclodiphosphate synthase: ispF (W02_13270).
6) 2-C-Methyl-D-erythritol 2,4-cyclodiphosphate <=> 1-Hydroxy-2-methyl-2-butenyl 4-diphosphate. 2-C-Methyl-D-erythritol 2,4-cyclodiphosphate + 2 Reduced ferredoxin <=> 1-Hydroxy-2-methyl-2-butenyl 4-diphosphate + H2O + 2 Oxidized ferredoxin (R08689, EC 1.17.7.1). Catalysed by (E)-4-hydroxy-3-methylbut-2-enyl-diphosphate synthase: ispG (W02_30710). Alternatively: 1-Hydroxy-2-methyl-2-butenyl 4-diphosphate + H2O + Oxidized flavodoxin <=> 2-C-Methyl-D-erythritol 2,4-cyclodiphosphate + Reduced flavodoxin (R10859, EC 1.17.7.3). Catalysed by (E)-4-hydroxy-3-methylbut-2-enyl-diphosphate synthase: ispG.
7) 1-Hydroxy-2-methyl-2-butenyl 4-diphosphate <=> Isopentenyl diphosphate. 1-Hydroxy-2-methyl-2-butenyl 4-diphosphate + 2 Reduced ferredoxin + 2 H+ <=> Isopentenyl diphosphate + 2 Oxidized ferredoxin + H2O (R05884, EC 1.17.7.4). Catalysed by 4-hydroxy-3-methylbut-2-en-1-yl diphosphate reductase: ispH (W02_30600).
8) Isopentenyl diphosphate <=> Dimethylallyl diphosphate. Reaction R01123.

Photorespiration (module M00532, partly present)
1) D-Ribulose 1,5-bisphosphate <=> 2-Phosphoglycolate + 3-Phospho-D-glycerate. Reaction R03140.
2) 2-Phosphoglycolate <=> Glycolate. 2-Phosphoglycolate + H2O <=> Glycolate + Orthophosphate (R01334, EC 3.1.3.18). Catalysed by phosphoglycolate phosphatase: W02_22740.
3) Glycolate + Oxygen <=> Glyoxylate + Hydrogen peroxide. Reaction R00475.
4) Hydrogen peroxide => Oxygen. 2 Hydrogen peroxide <=> Oxygen + 2 H2O (R00009, EC 1.11.1.6). Catalysed by catalase: katE (W02_31220).
5) From the product of step 3: Glyoxylate + L-Glutamate <=> 2-Oxoglutarate + Glycine. Glycine + 2-Oxoglutarate <=> Glyoxylate + L-Glutamate (R00372, EC 2.6.1.44). Catalysed by alanine-glyoxylate transaminase / serine-glyoxylate transaminase / serine-pyruvate transaminase: pucG (W02_34060).
  Alternative to step 5: Glyoxylate <=> Glycine. L-Alanine + Glyoxylate <=> Pyruvate + Glycine (R00369, EC 2.6.1.44). Catalysed by alanine-glyoxylate transaminase / serine-glyoxylate transaminase / serine-pyruvate transaminase: pucG.
6) Glycine <=> L-Serine. Reaction R00945 (glyA), as in step 1 of module M00140.
7) L-Serine + Glyoxylate <=> Hydroxypyruvate + Glycine (R00588, EC 2.6.1.45). Catalysed by alanine-glyoxylate transaminase / serine-glyoxylate transaminase / serine-pyruvate transaminase: pucG.
8) Hydroxypyruvate <=> D-Glycerate. D-Glycerate + NAD+ <=> Hydroxypyruvate + NADH + H+ (R01388, EC 1.1.1.26). Catalysed by glyoxylate reductase: tiaE (W02_05860).
9) D-Glycerate <=> 3-Phospho-D-glycerate. Reaction R01514.
10) From the product of step 7: Glycine <=> Ammonia. Reaction R01221 (gcvP, lpd, gcvT, gcvH), as in step 4 of module M00621.

Thiamine biosynthesis, prokaryotes, AIR (+ DXP/tyrosine) => TMP/TPP (module M00127, partly present)
1) Sulfur-carrier protein <=> Adenylyl-[sulfur-carrier protein]. Reaction R07459.
2) Adenylyl-[sulfur-carrier protein] <=> Thiocarboxy-[sulfur-carrier protein]. [Enzyme]-S-sulfanylcysteine + Adenylyl-[sulfur-carrier protein] + Reduced acceptor <=> AMP + Thiocarboxy-[sulfur-carrier protein] + [Enzyme]-cysteine + Acceptor (R07461, EC 2.8.1.4). Catalysed by tRNA uracil 4-sulfurtransferase: thiI (W02_33820).
3) New starting compound: L-Tyrosine <=> Iminoglycine. Reaction R10246.
4) 1-Deoxy-D-xylulose 5-phosphate + Iminoglycine + Thiocarboxy-[sulfur-carrier protein] <=> 2-[(2R,5Z)-2-Carboxy-4-methylthiazol-5(2H)-ylidene]ethyl phosphate. 1-Deoxy-D-xylulose 5-phosphate + Iminoglycine + Thiocarboxy-[sulfur-carrier protein] <=> 2-[(2R,5Z)-2-Carboxy-4-methylthiazol-5(2H)-ylidene]ethyl phosphate + Sulfur-carrier protein + 2 H2O (R10247, EC 2.8.1.10). Catalysed by thiazole synthase: thiG (W02_14200).
5) 2-[(2R,5Z)-2-Carboxy-4-methylthiazol-5(2H)-ylidene]ethyl phosphate <=> 2-(2-Carboxy-4-methylthiazol-5-yl)ethyl phosphate. Reaction R09977.
6) New starting compound: Aminoimidazole ribotide <=> 4-Amino-2-methyl-5-(phosphooxymethyl)pyrimidine. Reaction R03472 (thiC), as in step 3 of module M00896.
7) 4-Amino-2-methyl-5-(phosphooxymethyl)pyrimidine <=> 4-Amino-5-hydroxymethyl-2-methylpyrimidine diphosphate. Reaction R04509 (thiD), as in step 4 of module M00896.
8) 4-Amino-5-hydroxymethyl-2-methylpyrimidine diphosphate + 2-(2-Carboxy-4-methylthiazol-5-yl)ethyl phosphate <=> Thiamin monophosphate. Reaction R10712 (thiE), as in step 5 of module M00896.
9) Thiamin monophosphate <=> Thiamin diphosphate. Reaction R00617 (thiL), as in step 6 of module M00896.

De novo pyrimidine biosynthesis, glutamine (+ PRPP) => UMP (module M00051, partly present)
1) L-Glutamine <=> Carbamoyl phosphate. Reaction R00575 (carB, carA), as in step 2 of module M00978.
2) Carbamoyl phosphate <=> N-Carbamoyl-L-aspartate. Carbamoyl phosphate + L-Aspartate <=> Orthophosphate + N-Carbamoyl-L-aspartate (R01397, EC 2.1.3.2). Catalysed by aspartate carbamoyltransferase catalytic subunit: pyrB (W02_12030).
3) N-Carbamoyl-L-aspartate <=> (S)-Dihydroorotate. (S)-Dihydroorotate + H2O <=> N-Carbamoyl-L-aspartate (R01993, EC 3.5.2.3). Catalysed by dihydroorotase: pyrC (W02_12020).
4) (S)-Dihydroorotate <=> Orotate. (S)-Dihydroorotate + Fumarate <=> Orotate + Succinate (R01867, EC 1.3.98.1). Catalysed by dihydroorotate dehydrogenase (fumarate): pyrD (W02_33580).
5) Orotate + 5-Phospho-alpha-D-ribose 1-diphosphate <=> Orotidine 5'-phosphate. Orotidine 5'-phosphate + Diphosphate <=> Orotate + 5-Phospho-alpha-D-ribose 1-diphosphate (R01870, EC 2.4.2.10). Catalysed by orotate phosphoribosyltransferase: pyrE (W02_16560).
6) Orotidine 5'-phosphate <=> UMP. Orotidine 5'-phosphate <=> UMP + CO2 (R00965, EC 4.1.1.23). Catalysed by orotidine-5'-phosphate decarboxylase: pyrF (W02_22480).

Leucine degradation, leucine => acetoacetate + acetyl-CoA (module M00036, partly present)
1) L-Leucine <=> 4-Methyl-2-oxopentanoate. L-Leucine + 2-Oxoglutarate <=> 4-Methyl-2-oxopentanoate + L-Glutamate (R01090, EC 2.6.1.42). Catalysed by branched-chain amino acid aminotransferase: ilvE.
2) 4-Methyl-2-oxopentanoate + Enzyme N6-(lipoyl)lysine => [Dihydrolipoyllysine-residue (2-methylpropanoyl)transferase] S-(3-methylbutanoyl)dihydrolipoyllysine. Reaction R07601 then R07602.
3) [Dihydrolipoyllysine-residue (2-methylpropanoyl)transferase] S-(3-methylbutanoyl)dihydrolipoyllysine <=> 3-Methylbutanoyl-CoA + Enzyme N6-(dihydrolipoyl)lysine. 3-Methylbutanoyl-CoA + Enzyme N6-(dihydrolipoyl)lysine <=> CoA + [Dihydrolipoyllysine-residue (2-methylpropanoyl)transferase] S-(3-methylbutanoyl)dihydrolipoyllysine (R04097, EC 2.3.1.168). Catalysed by 2-oxoisovalerate dehydrogenase E2 component (dihydrolipoyl transacylase): W02_04810.
4) Enzyme N6-(dihydrolipoyl)lysine <=> Enzyme N6-(lipoyl)lysine. Reaction R07618 (lpd), as in step 4 of module M00307.
5) From the product of step 3: 3-Methylbutanoyl-CoA <=> 3-Methylcrotonyl-CoA. Reaction R04095.
6) 3-Methylcrotonyl-CoA <=> 3-Methylglutaconyl-CoA. ATP + 3-Methylcrotonyl-CoA + HCO3- <=> ADP + Orthophosphate + 3-Methylglutaconyl-CoA (R04138, EC 6.4.1.4). Catalysed by 3-methylcrotonyl-CoA carboxylase beta subunit: Mccc (W02_04870).
7) 3-Methylglutaconyl-CoA <=> (S)-3-Hydroxy-3-methylglutaryl-CoA. (S)-3-Hydroxy-3-methylglutaryl-CoA <=> 3-Methylglutaconyl-CoA + H2O (R02085, EC 4.2.1.18). Catalysed by methylglutaconyl-CoA hydratase: W02_04880.
8) (S)-3-Hydroxy-3-methylglutaryl-CoA <=> Acetoacetate. (S)-3-Hydroxy-3-methylglutaryl-CoA <=> Acetyl-CoA + Acetoacetate (R01360, EC 4.1.3.4). Catalysed by hydroxymethylglutaryl-CoA lyase: Hmgcll (W02_04890).

KDO2-lipid A biosynthesis, Raetz pathway, LpxL-LpxM type (module M00060, partly present)
1) UDP-N-acetyl-alpha-D-glucosamine <=> UDP-3-O-(3-hydroxytetradecanoyl)-N-acetylglucosamine. (3R)-3-Hydroxytetradecanoyl-[acyl-carrier protein] + UDP-N-acetyl-alpha-D-glucosamine <=> Acyl-carrier protein + UDP-3-O-(3-hydroxytetradecanoyl)-N-acetylglucosamine (R04567, EC 2.3.1.129). Catalysed by UDP-N-acetylglucosamine acyltransferase: lpxA (W02_13940).
2) UDP-3-O-(3-hydroxytetradecanoyl)-N-acetylglucosamine <=> UDP-3-O-(3-hydroxytetradecanoyl)-D-glucosamine. UDP-3-O-(3-hydroxytetradecanoyl)-N-acetylglucosamine + H2O <=> UDP-3-O-(3-hydroxytetradecanoyl)-D-glucosamine + Acetate (R04587, EC 3.5.1.108). Catalysed by UDP-3-O-[3-hydroxymyristoyl] N-acetylglucosamine deacetylase: lpxC (W02_24370).
